Phenylalanine, tyrosine and tryptophan biosynthesis in an organism or community that the file does not name
Subsystem of Model Exported from COBRA Toolbox (emilpaulitz/PCM), a genome-scale metabolic model of an organism or community that the file does not name. It holds 16 reactions and 21 genes.

- NADP+ + Arogenate => NADPH + CO2, carbon dioxide + L-Tyrosine in the chloroplast. L-arogenate:NADP+ oxidoreductase (EC 1.3.1.78), encoded by ATCol_0_1G24080.
- H+, proton + Prephenate <=> H2O, water + CO2, carbon dioxide + Phenylpyruvate in the chloroplast. prephenate hydro-lyase (decarboxylating; phenylpyruvate-forming) (EC 4.2.1.91, 4.2.1.51), encoded by ATCol_0_1G16850 or ATCol_0_2G32910 or ATCol_0_3G16530 or ATCol_0_5G28690.
- Ammonia + Chorismate <=> H2O, water + Pyruvate + H+, proton + Anthranilate in the chloroplast. chorismate pyruvate-lyase (amino-accepting; anthranilate-forming) (EC 4.1.3.27), encoded by ATCol_0_1G32450 or ATCol_0_5G55140.
- Indoleglycerol phosphate <=> 2 H+, proton + Glyceraldehyde 3-phosphate + Indole in the chloroplast. (1S,2R)-1-C-(indol-3-yl)glycerol 3-phosphate D-glyceraldehyde-3-phosphate-lyase (EC 4.2.1.20, 4.1.2.8), encoded by (ATCol_0_3G48600 and (ATCol_0_4G38420 or ATCol_0_5G52320)) or (ATCol_0_3G48600 and (ATCol_0_4G38420 or ATCol_0_5G52320)).
- 3 H+, proton + N-(5-Phospho-D-ribosyl)anthranilate => 1-(2-Carboxyphenylamino)-1-deoxy-D-ribulose 5-phosphate in the chloroplast. N-(5-Phospho-beta-D-ribosyl)anthranilate ketol-isomerase (EC 5.3.1.24), encoded by ATCol_0_1G16410 or ATCol_0_1G35720 or ATCol_0_5G14160.
- 1-(2-Carboxyphenylamino)-1-deoxy-D-ribulose 5-phosphate => H2O, water + CO2, carbon dioxide + Indoleglycerol phosphate in the chloroplast. 1-(2-Carboxyphenylamino)-1-deoxy-D-ribulose-5-phosphate carboxy-lyase(cyclizing) (EC 4.1.1.48), no gene assigned.
- Serine + Indoleglycerol phosphate => H2O, water + L-Tryptophan + 2 H+, proton + Glyceraldehyde 3-phosphate in the chloroplast. L-serine hydro-lyase [adding 1-C-(indol-3-yl)glycerol 3-phosphate; L-tryptophan and glyceraldehyde-3-phosphate-forming] (EC 4.2.1.20), encoded by (ATCol_0_3G48600 and (ATCol_0_4G38420 or ATCol_0_5G52320)) or (ATCol_0_3G48600 and (ATCol_0_4G38420 or ATCol_0_5G52320)).
- H+, proton + Arogenate => H2O, water + CO2, carbon dioxide + Phenylalanine in the chloroplast. AGN dehydratase (EC 4.2.1.91), encoded by ATCol_0_1G16850 or ATCol_0_2G32910 or ATCol_0_3G16530 or ATCol_0_5G28690.
- alpha-Ketoglutarate, 2-Oxoglutarate + Phenylalanine <=> Glutamate + Phenylpyruvate in the chloroplast. L-Phenylalanine:2-oxoglutarate aminotransferase (EC 2.6.1.1, 2.6.1.9), encoded by ATCol_0_2G27900 or ATCol_0_4G43050.
- alpha-Ketoglutarate, 2-Oxoglutarate + Arogenate <=> Glutamate + Prephenate in the chloroplast. L-arogenate:2-oxoglutarate aminotransferase (EC 2.6.1.79), encoded by ATCol_0_2G27900.
- Chorismate <=> Prephenate in the chloroplast. Chorismate pyruvatemutase (EC 5.4.99.5), encoded by ATCol_0_3G36980.
- NADP+ + H+, proton + Prephenate => NADPH + CO2, carbon dioxide + 3-(4-Hydroxyphenyl)pyruvate in the chloroplast. prephenate:NADP+ oxidoreductase(decarboxylating) (EC 1.3.1.13), no gene assigned. Imported from aragem model, gpr from Uniprot
- Oxaloacetate + Arogenate <=> Aspartate + Prephenate in the chloroplast. L-arogenate:2-oxoglutarate aminotransferase (EC 2.6.1.57, 2.6.1.78), encoded by At2g22250. Imported from aragem model, gpr from Uniprot
- Serine + Indole => H2O, water + L-Tryptophan in the chloroplast. L-serine hydro-lyase (adding indole; L-tryptophan-forming) (EC 4.2.1.20), encoded by (ATCol_0_3G48600 and (ATCol_0_4G38420 or ATCol_0_5G52320)) or (ATCol_0_3G48600 and (ATCol_0_4G38420 or ATCol_0_5G52320)).
- Diphosphate, Pyrophosphate + N-(5-Phospho-D-ribosyl)anthranilate <=> Anthranilate + 5-Phosphoribosyl 1-pyrophosphate in the chloroplast. N-(5-Phospho-D-ribosyl)anthranilate:pyrophosphate phosphoribosyl-transferase (EC 2.4.2.18), encoded by ATCol_0_5G25010.
- Glutamine + Chorismate => Pyruvate + Glutamate + H+, proton + Anthranilate in the chloroplast. Chorismate pyruvate-lyase (amino-accepting) (EC 4.1.3.27), encoded by ((ATCol_0_1G32450 or ATCol_0_5G55140) and At2g29690 and At3g55870 and (ATCol_0_1G32450 or ATCol_0_5G55140)) or ((ATCol_0_1G32450 or ATCol_0_5G55140) and At2g29690 and At3g55870 and (ATCol_0_1G32450 or ATCol_0_5G55140)) or ((ATCol_0_1G32450 or ATCol_0_5G55140) and At2g29690 and At3g55870 and (ATCol_0_1G32450 or ATCol_0_5G55140)) or ((ATCol_0_1G32450 or ATCol_0_5G55140) and At2g29690 and At5g05730 and (ATCol_0_1G32450 or ATCol_0_5G55140)) or ((ATCol_0_1G32450 or ATCol_0_5G55140) and At2g29690 and At5g05730 and (ATCol_0_1G32450 or ATCol_0_5G55140)) or ((ATCol_0_1G32450 or ATCol_0_5G55140) and At2g29690 and At5g05730 and (ATCol_0_1G32450 or ATCol_0_5G55140)). GPR curated from Uniprot stating that this enzyme is aheterotetramer, and a phylogenetic tree from an MSA of allgenes from KEGG associated to this reaction to find out whichof the genes not manually curated in Uniprot is an isoform ofwhich manually curated subunit.